One subsystem of AGORA 1.03 Lysinibacillus fusiformis ZB2, a genome-scale metabolic model of Lysinibacillus fusiformis ZB2: 60 reactions and 35 genes.

reaction | equation | compartment | EC | gene rule | PMID
R07384 | CMP + 2 H+ + Plasmenylethanolamine <-> 1-Alkenyl-2-acylglycerol + CDP-ethanolamine(1-) | cytosol | - | g.25748.CDS.3318 | -
CDP-glycerol polyglycerophosphate glycerophosphotransferase | N-Acetyl-beta-D-mannosaminyl-1,4-N-acetyl-D- glucosaminyldiphosphoundecaprenol + 45 CDPglycerol <-> 45 CMP + 45 H+ + Prenol-45n teichoic acid | cytosol | - | unknown gene | -
D-alanine-polyphosphoribitol ligase | 45 D-alanine + 45 ATP + Prenol-45n teichoic acid -> 45 AMP + 45 H2O + 45 Diphosphate + Prenol-45n teichoic acid-alanine substituted | cytosol | - | (g.25748.CDS.3560) and (g.25748.CDS.3442) and (g.25748.CDS.3946) and (g.25748.CDS.3530) | -
Teichoic acid D-alanine substituted export | Peptidoglycan polymer (n-1 subunits) + Prenol-45n teichoic acid-alanine substituted <-> glycerol teichoic acid (n=45), linked, D-ala substituted + Undecaprenyl phosphate | cytosol | - | unknown gene | -
UDP-N-acetylglucosamine:undecaprenylphosphate N-acetylglucosamine -1-phosphate transferase | UDP-N-acetyl-alpha-D-glucosamine(2-) + Undecaprenyl phosphate -> UMP + Undecaprenyl diphospho N-acetyl-glucosamine | cytosol | - | g.25748.CDS.4313 | -
Minor teichoic acid synthesis (n=30) | H2O + 30 UDP-N-acetyl-D-galactosamine(2-) + 30 UDPglucose <-> minor teichoic acid (acetylgalactosamine glucose phosphate, n=30) + 30 UDP + 30 UMP | cytosol | - | unknown gene | -
phospho-N-acetylmuramoyl-pentapeptide-transferase (gamma-glutamate) | UDP-N-acetylmuramoyl-L-alanyl-gamma-D-glutamyl-L-lysyl-D-alanyl-D-alanine + Undecaprenyl phosphate -> Undecaprenyl-diphospho-N-acetylmuramoyl-L-alanyl-gamma-D-glutamyl-L-lysyl-D-alanyl-D-alanine + UMP | cytosol | 2.7.8.13 | g.25748.CDS.3318 | -
UDP-N-acetylglucosamine-N-acetylmuramyl-(pentapeptide)pyrophosphoryl-undecaprenol N-acetylglucosamine transferase | Undecaprenyl-diphospho-N-acetylmuramoyl-L-alanyl-gamma-D-glutamyl-L-lysyl-D-alanyl-D-alanine + UDP-N-acetyl-alpha-D-glucosamine(2-) -> H+ + Undecaprenyl-diphospho-N-acetylmuramoyl-(N-acetylglucosamine)-L-alanyl-gamma-D-glutamyl-L-lysyl-D-alanyl-D-alanine + UDP | cytosol | 2.4.1.227 | g.25748.CDS.2064 | -
glutamine synthetase (uaaGgla) | ATP + Ammonium + Undecaprenyl-diphospho-N-acetylmuramoyl-(N-acetylglucosamine)-L-alanyl-gamma-D-glutamyl-L-lysyl-D-alanyl-D-alanine -> ADP + H+ + phosphate + Undecaprenyl-diphospho-N-acetylmuramoyl-(N-acetylglucosamine)-L-alanyl-D-isoglutaminyl-L-lysyl-D-alanyl-D-alanine | cytosol | 6.3.1.2, 6.3.5.- | g.25748.CDS.1897 or g.25748.CDS.1195 | -
phospho-N-acetylmuramoyl-pentapeptide-transferase (meso-2,6-diaminopimelate) | Undecaprenyl phosphate + UDP-N-acetylmuramoyl-L-alanyl-D-glutamyl-meso-2,6-diaminopimeloyl-D-alanyl-D-alanine -> Undecaprenyl-diphospho-N-acetylmuramoyl-L-alanyl-D-glutamyl-meso-2,6-diaminopimeloyl-D-alanyl-D-alanine + UMP | cytosol | 2.7.8.13 | g.25748.CDS.3318 | -
UDP-N-acetylglucosamine-N-acetylmuramyl-(pentapeptide)pyrophosphoryl-undecaprenol N-acetylglucosamine transferase | UDP-N-acetyl-alpha-D-glucosamine(2-) + Undecaprenyl-diphospho-N-acetylmuramoyl-L-alanyl-D-glutamyl-meso-2,6-diaminopimeloyl-D-alanyl-D-alanine -> H+ + Undecaprenyl-diphospho-N-acetylmuramoyl-(N-acetylglucosamine)-L-ala-D-glu-meso-2,6-diaminopimeloyl-D-ala-D-ala + UDP | cytosol | 2.4.1.227 | g.25748.CDS.2064 | -
glutamine synthetase (uaagmda) | ATP + Ammonium + Undecaprenyl-diphospho-N-acetylmuramoyl-(N-acetylglucosamine)-L-ala-D-glu-meso-2,6-diaminopimeloyl-D-ala-D-ala -> ADP + H+ + phosphate + Undecaprenyl-diphospho-N-acetylmuramoyl-(N-acetylglucosamine)-L-alanyl-D-glutaminyl-meso-2,6-diaminopimeloyl-D-alanyl-D-alanine | cytosol | 6.3.1.2 | g.25748.CDS.1897 or g.25748.CDS.1195 | -
Peptidoglycan subunit synthesis | Peptidoglycan polymer (n-1 subunits) + H+ + Undecaprenyl-diphospho-N-acetylmuramoyl-(N-acetylglucosamine)-L-ala-D-glu-meso-2,6-diaminopimeloyl-D-ala-D-ala -> Peptidoglycan polymer (n subunits) + CO2 + Undecaprenyl diphosphate | cytosol | - | g.25748.CDS.2406 or g.25748.CDS.2632 or g.25748.CDS.897 or g.25748.CDS.2373 | -
undecaprenyl-diphosphatase | H2O + Undecaprenyl diphosphate -> H+ + phosphate + Undecaprenyl phosphate | cytosol | - | g.25748.CDS.366 or g.25748.CDS.2266 | -
Teichoic acid glucose substituted export | Peptidoglycan polymer (n-1 subunits) + Prenol-45n teichoic acid-glucose substituted <-> glycerol teichoic acid (n=45), linked, glucose substituted + Undecaprenyl phosphate | cytosol | - | unknown gene | -
Teichoic acid unsubstituted export | Peptidoglycan polymer (n-1 subunits) + Prenol-45n teichoic acid <-> glycerol teichoic acid (n=45), linked, unsubstituted + Undecaprenyl phosphate | cytosol | - | unknown gene | -
Polyglycerol-phosphate alpha-glucosyltransferase | Prenol-45n teichoic acid + 45 UDPglucose <-> 45 H+ + Prenol-45n teichoic acid-glucose substituted + 45 UDP | cytosol | - | unknown gene | -
Ethanolamine ammonia-lyase | Ethanolamine -> acetaldehyde + Ammonium | cytosol | 4.3.1.7 | ((g.25748.CDS.227)) or ((g.25748.CDS.838)) or ((g.25748.CDS.4459)) | -
Ethanolamine phosphorylase | Ethanolamine + phosphate -> (2-Aminoethyl)phosphonate + Hydrogen peroxide | cytosol | - | g.25748.CDS.2664 | -
glucosamine-1-phosphate N-acetyltransferase | Acetyl-CoA + D-Glucosamine 1-phosphate -> N-Acetyl-D-glucosamine 1-phosphate + CoA + H+ | cytosol | 2.3.1.157, 2.3.1.4 | 1231627.3.peg.4272 | -
glutamine synthetase (uaaAgld) | ATP + Ammonium + Undecaprenyl-diphospho-N-acetylmuramoyl-(N-acetylglucosamine)-L-alanyl-D-glutamyl-L-lysyl-D-alanyl-D-alanine -> ADP + H+ + phosphate + Undecaprenyl-diphospho-N-acetylmuramoyl-(N-acetylglucosamine)-L-alanyl-D-glutaminyl-L-lysyl-D-alanyl-D-alanine | cytosol | 6.3.1.2 | g.25748.CDS.1195 or g.25748.CDS.1897 | -
Hexadecanoyl(palmitoyl)-glycerol-3-phosphate O-acyltransferase | Glycerol 3-phosphate + fa6coa,Iso-C16:0 CoA Isohexadecanoyl-CoA <-> 1-hexadecanoyl-sn-glycerol 3-phosphate + CoA | cytosol | - | (g.25748.CDS.2765 or g.25748.CDS.1988) and (g.25748.CDS.1476 or g.25748.CDS.1544) | -
isoheptadecanoyl-UDP-glucosyltransferase (monoglucosyl) | 1,2-Diisoheptadecanoyl-sn-glycerol + UDPglucose <-> H+ + Monoglucosyl-1,2 diisoheptadecanoylglycerol + UDP | cytosol | - | unknown gene | -
isoheptadecanoyl-UDP-glucosyltransferase (diglucosyl) | Monoglucosyl-1,2 diisoheptadecanoylglycerol + UDPglucose <-> Diglucosyl-1,2 diisoheptadecanoylglycerol + H+ + UDP | cytosol | - | unknown gene | -
isoheptadecanoyl-lipoteichoic acid synthesis (n=24), linked, unsubstituted | 24 CDPglycerol + Diglucosyl-1,2 diisoheptadecanoylglycerol <-> 24 CMP + 24 H+ + Isoheptadecanoyllipoteichoic acid (n=24), linked, unsubstituted | cytosol | - | unknown gene | -
Isoheptadecanoyl-lipoteichoic acid synthesis n=24 linked glucose substituted | Isoheptadecanoyllipoteichoic acid (n=24), linked, unsubstituted + 24 UDPglucose <-> 24 H+ + Isoheptadecanoyllipoteichoic acid (n=24), linked, glucose substituted + 24 UDP | cytosol | - | unknown gene | -
Isoheptadecanoyl-lipoteichoic acid synthesis n=24 unlinked D-alanine substituted | 24 D-alanine + 24 ATP + Isoheptadecanoyllipoteichoic acid (n=24), linked, unsubstituted -> 24 AMP + 24 H2O + Isoheptadecanoyllipoteichoic acid (n=24), linked, D-alanine substituted + 24 Diphosphate | cytosol | - | g.25748.CDS.3946 | -
isoheptadecanoyl-lipoteichoic acid synthesis (n=24), linked, N-acetylglucosamine substituted | Isoheptadecanoyllipoteichoic acid (n=24), linked, unsubstituted + 24 UDP-N-acetyl-alpha-D-glucosamine(2-) <-> 24 H+ + Isoheptadecanoyllipoteichoic acid (n=24), linked, N-acetyl-D-glucosamine + 24 UDP | cytosol | - | g.25748.CDS.4313 | -
phosphoglucosamine mutase | D-Glucosamine 1-phosphate <-> D-Glucosamine 6-phosphate | cytosol | 5.4.2.10 | 1231627.3.peg.678 | -
Stearoyl-glycerol-3-phosphate O-acyltransferase | Glycerol 3-phosphate + Stearoyl-CoA (n-C18:0CoA) -> 1-octadecanoyl-sn-glycerol 3-phosphate + CoA | cytosol | - | (g.25748.CDS.1476 or g.25748.CDS.1544) and (g.25748.CDS.2765 or g.25748.CDS.1988) | -
Stearoyl-UDP-glucosyltransferase monoglucosyl | 1,2-Diacyl-sn-glycerol (dioctadecanoyl, n-C18:0) + UDPglucose -> H+ + Monoglucosyl-1,2 distearoylglycerol + UDP | cytosol | - | unknown gene | -
Stearoyl-UDP-glucosyltransferase diglucosyl | Monoglucosyl-1,2 distearoylglycerol + UDPglucose -> Diglucosyl-1,2 distearoylglycerol + H+ + UDP | cytosol | - | unknown gene | -
stearoyl-lipoteichoic acid synthesis (n=24), linked, unsubstituted | 24 CDPglycerol + Diglucosyl-1,2 distearoylglycerol <-> 24 CMP + 24 H+ + Stearoyllipoteichoic acid (n=24), linked, unsubstituted | cytosol | - | unknown gene | -
Stearoyl-lipoteichoic acsd synthesis n=24 linked glucose substituted | Stearoyllipoteichoic acid (n=24), linked, unsubstituted + 24 UDPglucose <-> 24 H+ + Stearoyllipoteichoic acid (n=24), linked, glucose substituted + 24 UDP | cytosol | - | unknown gene | -
Stearoyl-lipoteichoic acid synthesis n=24 unlinked D-alanine substituted | 24 D-alanine + 24 ATP + Stearoyllipoteichoic acid (n=24), linked, unsubstituted -> 24 AMP + 24 H2O + 24 Diphosphate + Stearoyllipoteichoic acid (n=24), linked, D-alanine substituted | cytosol | - | g.25748.CDS.3946 | -
stearoyl-lipoteichoic acid synthesis (n=24), linked, N-acetylglucosamine substituted | Stearoyllipoteichoic acid (n=24), linked, unsubstituted + 24 UDP-N-acetyl-alpha-D-glucosamine(2-) <-> 24 H+ + Stearoyllipoteichoic acid (n=24), linked, N-acetyl-D-glucosamine + 24 UDP | cytosol | - | g.25748.CDS.4313 | -
Tetradecanoyl-CoA(myristoyl)-glycerol-3-phosphate O-acyltransferase | Glycerol 3-phosphate + Tetradecanoyl-CoA (n-C14:0CoA) <-> 1-tetradecanoyl-sn-glycerol 3-phosphate + CoA | cytosol | - | (g.25748.CDS.1476 or g.25748.CDS.1544) and (g.25748.CDS.2765 or g.25748.CDS.1988) | -
anteisoheptadecanoyl-lipoteichoic acid synthesis (n=24), linked, unsubstituted | 24 CDPglycerol + Diglucosyl-1,2 dianteisoheptadecanoylglycerol <-> Anteisoheptadecanoyllipoteichoic acid (n=24), linked, unsubstituted + 24 CMP + 24 H+ | cytosol | - | unknown gene | -
Anteisoheptadecanoyl-lipoteichoic acid synthesis n=24 linked glucose substituted | Anteisoheptadecanoyllipoteichoic acid (n=24), linked, unsubstituted + 24 UDPglucose <-> Anteisoheptadecanoyllipoteichoic acid (n=24), linked, glucose substituted + 24 H+ + 24 UDP | cytosol | - | unknown gene | -
Anteisoheptadecanoyl-lipoteichoic acid synthesis n=24 unlinked D-alanine substituted | Anteisoheptadecanoyllipoteichoic acid (n=24), linked, unsubstituted + 24 D-alanine + 24 ATP -> Anteisoheptadecanoyllipoteichoic acid (n=24), linked, D-alanine substituted + 24 AMP + 24 H2O + 24 Diphosphate | cytosol | - | g.25748.CDS.3946 | -
anteisoheptadecanoyl-lipoteichoic acid synthesis (n=24), linked, N-acetylglucosamine substituted | Anteisoheptadecanoyllipoteichoic acid (n=24), linked, unsubstituted + 24 UDP-N-acetyl-alpha-D-glucosamine(2-) <-> Anteisoheptadecanoyllipoteichoic acid (n=24), linked, N-acetyl-D-glucosamine + 24 H+ + 24 UDP | cytosol | - | g.25748.CDS.4313 | -
Myristoyl-lipoteichoic acid synthesis n=24 unlinked D-alanine substituted | 24 D-alanine + 24 ATP + Myristoyllipoteichoic acid (n=24), linked, unsubstituted -> 24 AMP + 24 H2O + Myristoyllipoteichoic acid (n=24), linked, D-alanine substituted + 24 Diphosphate | cytosol | - | g.25748.CDS.3946 | -
Palmitoyl-lipoteichoic acid synthesis n=24 unlinked D-alanine substituted | 24 D-alanine + 24 ATP + Palmitoyllipoteichoic acid (n=24), linked, unsubstituted -> 24 AMP + 24 H2O + Palmitoyllipoteichoic acid (n=24), linked, D-alanine substituted + 24 Diphosphate | cytosol | - | g.25748.CDS.3946 | -
Anteisopentadecanoyl-lipoteichoic acid synthesis n=24 unlinked D-alanine substituted | Anteisopentadecanoyllipoteichoic acid (n=24), linked, unsubstituted + 24 D-alanine + 24 ATP -> Anteisopentadecanoyllipoteichoic acid (n=24), linked, D-alanine substituted + 24 AMP + 24 H2O + 24 Diphosphate | cytosol | - | g.25748.CDS.3946 | -
Isotetradecanoyl-lipoteichoic acid synthesis n=24 unlinked D-alanine substituted | 24 D-alanine + 24 ATP + Isotetradecanoyllipoteichoic acid (n=24), linked, unsubstituted -> 24 AMP + 24 H2O + Isotetradecanoyllipoteichoic acid (n=24), linked, D-alanine substituted + 24 Diphosphate | cytosol | - | g.25748.CDS.3946 | -
Isopentadecanoyl-lipoteichoic acid synthesis n=24 unlinked D-alanine substituted | 24 D-alanine + 24 ATP + Isopentadecanoyllipoteichoic acid (n=24), linked, unsubstituted -> 24 AMP + 24 H2O + Isopentadecanoyllipoteichoic acid (n=24), linked, D-alanine substituted + 24 Diphosphate | cytosol | - | g.25748.CDS.3946 | -
Isohexadecanoyl-lipoteichoic acid synthesis n=24 unlinked D-alanine substituted | 24 D-alanine + 24 ATP + Isohexadecanoyllipoteichoic acid (n=24), linked, unsubstituted -> 24 AMP + 24 H2O + Isohexadecanoyllipoteichoic acid (n=24), linked, D-alanine substituted + 24 Diphosphate | cytosol | - | g.25748.CDS.3946 | -
myristoyl-lipoteichoic acid synthesis (n=24), linked, N-acetylglucosamine substituted | Myristoyllipoteichoic acid (n=24), linked, unsubstituted + 24 UDP-N-acetyl-alpha-D-glucosamine(2-) <-> 24 H+ + Myristoyllipoteichoic acid (n=24), linked, N-acetyl-D-glucosamine + 24 UDP | cytosol | - | g.25748.CDS.4313 | -
palmitoyl-lipoteichoic acid synthesis (n=24), linked, N-acetylglucosamine substituted | Palmitoyllipoteichoic acid (n=24), linked, unsubstituted + 24 UDP-N-acetyl-alpha-D-glucosamine(2-) <-> 24 H+ + Palmitoyllipoteichoic acid (n=24), linked, N-acetyl-D-glucosamine + 24 UDP | cytosol | - | g.25748.CDS.4313 | -
anteisopentadecanoyl-lipoteichoic acid synthesis (n=24), linked, N-acetylglucosamine substituted | Anteisopentadecanoyllipoteichoic acid (n=24), linked, unsubstituted + 24 UDP-N-acetyl-alpha-D-glucosamine(2-) <-> Anteisopentadecanoyllipoteichoic acid (n=24), linked, N-acetyl-D-glucosamine + 24 H+ + 24 UDP | cytosol | - | g.25748.CDS.4313 | -
isotetradecanoyl-lipoteichoic acid synthesis (n=24), linked, N-acetylglucosamine substituted | Isotetradecanoyllipoteichoic acid (n=24), linked, unsubstituted + 24 UDP-N-acetyl-alpha-D-glucosamine(2-) <-> 24 H+ + Isotetradecanoyllipoteichoic acid (n=24), linked, N-acetyl-D-glucosamine + 24 UDP | cytosol | - | g.25748.CDS.4313 | -
isopentadecanoyl-lipoteichoic acid synthesis (n=24), linked, N-acetylglucosamine substituted | Isopentadecanoyllipoteichoic acid (n=24), linked, unsubstituted + 24 UDP-N-acetyl-alpha-D-glucosamine(2-) <-> 24 H+ + Isopentadecanoyllipoteichoic acid (n=24), linked, N-acetyl-D-glucosamine + 24 UDP | cytosol | - | g.25748.CDS.4313 | -
isohexadecanoyl-lipoteichoic acid synthesis (n=24), linked, N-acetylglucosamine substituted | Isohexadecanoyllipoteichoic acid (n=24), linked, unsubstituted + 24 UDP-N-acetyl-alpha-D-glucosamine(2-) <-> 24 H+ + Isohexadecanoyllipoteichoic acid (n=24), linked, N-acetyl-D-glucosamine + 24 UDP | cytosol | - | g.25748.CDS.4313 | -
UDP-N-acetylenolpyruvoylglucosamine reductase | H+ + NADPH + UDP-N-acetyl-3-O-(1-carboxyvinyl)-D-glucosamine -> NADP+ + UDP-N-acetylmuramate | cytosol | 1.3.1.98 | g.25748.CDS.819 | -
UDP-N-acetylmuramoyl-L-alanine synthetase | L-alanine + ATP + UDP-N-acetylmuramate -> ADP + H+ + phosphate + UDP-N-acetylmuramoyl-L-alanine | cytosol | 6.3.2.8 | g.25748.CDS.2056 | -
UDP-N-acetylmuramoyl-L-alanyl-D-glutamate synthetase | ATP + D-Glutamate + UDP-N-acetylmuramoyl-L-alanine -> ADP + H+ + phosphate + UDP-N-acetylmuramoyl-L-alanyl-D-glutamate | cytosol | 6.3.2.9 | g.25748.CDS.2974 | -
UDP-N-acetylmuramoyl-L-alanyl-D-glutamyl-meso-2,6-diaminopimelate synthetase | meso-2,6-Diaminoheptanedioate + ATP + UDP-N-acetylmuramoyl-L-alanyl-D-glutamate -> ADP + H+ + phosphate + UDP-N-acetylmuramoyl-L-alanyl-D-gamma-glutamyl-meso-2,6-diaminopimelate | cytosol | 6.3.2.13 | g.25748.CDS.3102 | -
UDP-N-acetylmuramoyl-L-alanyl-D-glutamyl-meso-2,6-diaminopimeloyl-D-alanyl-D-alanine synthetase | D-Alanyl-D-alanine + ATP + UDP-N-acetylmuramoyl-L-alanyl-D-gamma-glutamyl-meso-2,6-diaminopimelate -> ADP + H+ + phosphate + UDP-N-acetylmuramoyl-L-alanyl-D-glutamyl-meso-2,6-diaminopimeloyl-D-alanyl-D-alanine | cytosol | 6.3.2.10 | g.25748.CDS.1807 or g.25748.CDS.12 or g.25748.CDS.1614 or g.25748.CDS.1875 | -
Undecaprenyl diphosphate synthase | Farnesyl diphosphate + 8 Isopentenyl diphosphate -> 8 Diphosphate + Undecaprenyl diphosphate | cytosol | 2.5.1, 2.5.1.31, 2.5.1. | g.25748.CDS.1566 | -
URFGTT | 2-Octaprenyl-6-methoxy-1,4-benzoquinone + S-Adenosyl-L-methionine -> 2-Octaprenyl-3-methyl-6-methoxy-1,4-benzoquinone + S-Adenosyl-L-homocysteine + H+ | cytosol | 2.1.1.163, 2.1.1.201 | g.25748.CDS.1399 | -

Genes: g.25748.CDS.4313, g.25748.CDS.3560, g.25748.CDS.3442, g.25748.CDS.3946, g.25748.CDS.3530, g.25748.CDS.3318, g.25748.CDS.227, g.25748.CDS.838, g.25748.CDS.4459, g.25748.CDS.2664, 1231627.3.peg.4272, g.25748.CDS.1195, g.25748.CDS.1897, g.25748.CDS.2765, g.25748.CDS.1988, g.25748.CDS.1476, g.25748.CDS.1544, g.25748.CDS.2406, g.25748.CDS.2632, g.25748.CDS.897, g.25748.CDS.2373, 1231627.3.peg.678, g.25748.CDS.3102, g.25748.CDS.2064, g.25748.CDS.2974, g.25748.CDS.2056, g.25748.CDS.819, g.25748.CDS.366, g.25748.CDS.2266, g.25748.CDS.1566, g.25748.CDS.1807, g.25748.CDS.12, g.25748.CDS.1614, g.25748.CDS.1875, g.25748.CDS.1399

Subsystem: Cell wall biosynthesis